Pathway: Steroid degradation - Bacillus thuringiensis HD-771
KEGG pathway bti00984
Organism: Bacillus thuringiensis HD-771 (Prokaryotes > Bacteria > Bacilli > Bacillus)
Projected from a reference pathway through KEGG orthologs, so not all of it need apply to this organism.
Class: Metabolism > Xenobiotics biodegradation and metabolism

[Reactions]
  3-[(3aS,4S,5R,7aS)-5-Hydroxy-7a-methyl-1-oxooctahydro-1H-inden-4-yl]-3-oxopropanoyl-CoA => Acetyl-CoA + (3aS,4S,5R,7aS)-5-Hydroxy-7a-methyl-1-oxooctahydro-1H-indene-4-carboxyl-CoA. 3-[(3aS,4S,5R,7aS)-5-Hydroxy-7a-methyl-1-oxooctahydro-1H-inden-4-yl]-3-oxopropanoyl-CoA + CoA <=> (3aS,4S,5R,7aS)-5-Hydroxy-7a-methyl-1-oxooctahydro-1H-indene-4-carboxyl-CoA + Acetyl-CoA (R13479, EC 2.3.1.16). Catalysed by acetyl-CoA acyltransferase: BTG_23575.
  9-Carboxy-6-methyl-3,7-dioxononanoyl-CoA => Acetyl-CoA + 7-Carboxy-4-methyl-5-oxoheptanoyl-CoA. 9-Carboxy-6-methyl-3,7-dioxononanoyl-CoA + CoA <=> 7-Carboxy-4-methyl-5-oxoheptanoyl-CoA + Acetyl-CoA (R13483, EC 2.3.1.16). Catalysed by acetyl-CoA acyltransferase: BTG_23575.
  3,24-Dioxocholest-4-en-26-oyl-CoA => Propanoyl-CoA + 3-Oxochol-4-en-24-oyl-CoA. 3,24-Dioxocholest-4-en-26-oyl-CoA + CoA <=> 3-Oxochol-4-en-24-oyl-CoA + Propanoyl-CoA (R13467, EC 2.3.1.16). Catalysed by acetyl-CoA acyltransferase: BTG_23575.
  3,22-Dioxochol-4-en-24-oyl-CoA => Acetyl-CoA + 3-Oxopregnene-20-carboxyl-CoA. 3,22-Dioxochol-4-en-24-oyl-CoA + CoA <=> 3-Oxopregnene-20-carboxyl-CoA + Acetyl-CoA (R13471, EC 2.3.1.16). Catalysed by acetyl-CoA acyltransferase: BTG_23575.
